EMBL GEMs Corynebacterium kroppenstedtii DSM 44385: Pentose phosphate pathway
Organism: Corynebacterium kroppenstedtii DSM 44385
10 reactions and 8 genes.
The model file names no subsystems; reactions are grouped by the subsystem or pathway that their identifiers have in BiGG, VMH, KEGG or MetaCyc, so a group may be only a fragment of its pathway.

- Sedoheptulose 1,7-bisphosphate <=> Dihydroxyacetone phosphate + D-Erythrose 4-phosphate in the cytosol. Sedoheptulose 1,7-bisphosphate D-glyceraldehyde-3-phosphate-lyase (EC 4.1.2.13), encoded by CKROP_RS03820.
- Glyceraldehyde 3-phosphate + Sedoheptulose 7-phosphate <=> D-Erythrose 4-phosphate + D-Fructose 6-phosphate in the cytosol. Transaldolase (EC 2.2.1.2), encoded by tal.
- D-Erythrose 4-phosphate + D-Xylulose 5-phosphate <=> D-Fructose 6-phosphate + Glyceraldehyde 3-phosphate in the cytosol. Transketolase (EC 2.2.1.1), encoded by WP_081429403.1.
- Alpha-D-Ribose 5-phosphate + D-Xylulose 5-phosphate <=> Glyceraldehyde 3-phosphate + Sedoheptulose 7-phosphate in the cytosol. Transketolase (EC 2.2.1.1), encoded by WP_081429403.1.
- D-Glucose 6-phosphate + NADP+ <=> 6-phospho-D-glucono-1,5-lactone + H+ + NADPH in the cytosol. Glucose 6-phosphate dehydrogenase (EC 1.1.1.49), encoded by WP_041629304.1.
- 6-phospho-D-glucono-1,5-lactone + H2O => 6-Phospho-D-gluconate + H+ in the cytosol. 6-phosphogluconolactonase (EC 3.1.1.31), encoded by pgl.
- 6-Phospho-D-gluconate + NADP+ => CO2 + NADPH + D-Ribulose 5-phosphate in the cytosol. Phosphogluconate dehydrogenase (EC 1.1.1.44), encoded by gnd.
- D-Ribulose 5-phosphate <=> D-Xylulose 5-phosphate in the cytosol. Ribulose 5-phosphate 3-epimerase (EC 5.1.3.1), encoded by rpe.
- Alpha-D-Ribose 5-phosphate <=> D-Ribulose 5-phosphate in the cytosol. Ribose-5-phosphate isomerase (EC 5.3.1.6), encoded by CKROP_RS06805.
- D-Glucose 6-phosphate <=> Beta D glucose 6 phosphate in the cytosol. Glucose 6 phosphate isomerase (EC 5.3.1.9), no gene assigned.

Genes: CKROP_RS03820, WP_041629304.1, gnd, pgl, rpe, CKROP_RS06805, tal, WP_081429403.1